modelKMX_PHO (edkerk/pcSecYeastSpecies): Transport (part 83 of 101)
Organism: an organism or community that the file does not name
21476 reactions and 269 genes.
The model file names no subsystems; reactions are grouped by the subsystem or pathway that their identifiers have in BiGG, VMH, KEGG or MetaCyc, so a group may be only a fragment of its pathway.

- H+ [extracellular] + L-ornithine [cytoplasm] → H+ [cytoplasm] + L-ornithine [extracellular]. antiport: H+ vs L-ornithine [e]<=>[c], encoded by KLMA_60558.
- H+ [cytoplasm] + L-ornithine [extracellular] → H+ [extracellular] + L-ornithine [cytoplasm]. antiport: H+ vs L-ornithine [e]<=>[c], encoded by KLMA_50433.
- H+ [cytoplasm] + L-ornithine [extracellular] → H+ [extracellular] + L-ornithine [cytoplasm]. antiport: H+ vs L-ornithine [e]<=>[c], encoded by KLMA_40096.
- H+ [cytoplasm] + L-ornithine [extracellular] → H+ [extracellular] + L-ornithine [cytoplasm]. antiport: H+ vs L-ornithine [e]<=>[c], encoded by KLMA_20544.
- H+ [cytoplasm] + L-ornithine [extracellular] → H+ [extracellular] + L-ornithine [cytoplasm]. antiport: H+ vs L-ornithine [e]<=>[c], encoded by KLMA_70354.
- H+ [cytoplasm] + L-ornithine [extracellular] → H+ [extracellular] + L-ornithine [cytoplasm]. antiport: H+ vs L-ornithine [e]<=>[c], encoded by KLMA_20151.
- H+ [cytoplasm] + L-ornithine [extracellular] → H+ [extracellular] + L-ornithine [cytoplasm]. antiport: H+ vs L-ornithine [e]<=>[c], encoded by KLMA_40084.
- H+ [cytoplasm] + L-ornithine [extracellular] → H+ [extracellular] + L-ornithine [cytoplasm]. antiport: H+ vs L-ornithine [e]<=>[c], encoded by KLMA_50139.
- H+ [cytoplasm] + L-ornithine [extracellular] → H+ [extracellular] + L-ornithine [cytoplasm]. antiport: H+ vs L-ornithine [e]<=>[c], encoded by KLMA_80068.
- H+ [cytoplasm] + L-ornithine [extracellular] → H+ [extracellular] + L-ornithine [cytoplasm]. antiport: H+ vs L-ornithine [e]<=>[c], encoded by KLMA_80174.
- H+ [cytoplasm] + L-ornithine [extracellular] → H+ [extracellular] + L-ornithine [cytoplasm]. antiport: H+ vs L-ornithine [e]<=>[c], encoded by KLMA_10789.
- H+ [cytoplasm] + L-ornithine [extracellular] → H+ [extracellular] + L-ornithine [cytoplasm]. antiport: H+ vs L-ornithine [e]<=>[c], encoded by KLMA_60531.
- H+ [cytoplasm] + L-ornithine [extracellular] → H+ [extracellular] + L-ornithine [cytoplasm]. antiport: H+ vs L-ornithine [e]<=>[c], encoded by KLMA_80071.
- H+ [cytoplasm] + L-ornithine [extracellular] → H+ [extracellular] + L-ornithine [cytoplasm]. antiport: H+ vs L-ornithine [e]<=>[c], encoded by KLMA_10009.
- H+ [cytoplasm] + L-ornithine [extracellular] → H+ [extracellular] + L-ornithine [cytoplasm]. antiport: H+ vs L-ornithine [e]<=>[c], encoded by KLMA_30001.
- H+ [cytoplasm] + L-ornithine [extracellular] → H+ [extracellular] + L-ornithine [cytoplasm]. antiport: H+ vs L-ornithine [e]<=>[c], encoded by KLMA_50001.
- H+ [cytoplasm] + L-ornithine [extracellular] → H+ [extracellular] + L-ornithine [cytoplasm]. antiport: H+ vs L-ornithine [e]<=>[c], encoded by KLMA_60558.
- ATP [cytoplasm] + H2O [cytoplasm] + L-phenylalanine [cytoplasm] → H+ [cytoplasm] + ADP [cytoplasm] + phosphate [cytoplasm] + L-phenylalanine [extracellular]. active diffusion: L-phenylalanine [c]=>[e], encoded by KLMA_20471.
- ATP [cytoplasm] + H2O [cytoplasm] + L-phenylalanine [extracellular] → H+ [cytoplasm] + ADP [cytoplasm] + phosphate [cytoplasm] + L-phenylalanine [cytoplasm]. active diffusion: L-phenylalanine [e]=>[c], encoded by KLMA_10655.
- ATP [cytoplasm] + H2O [cytoplasm] + L-phenylalanine [cytoplasm] → H+ [cytoplasm] + ADP [cytoplasm] + phosphate [cytoplasm] + L-phenylalanine [extracellular]. active diffusion: L-phenylalanine [c]=>[e], encoded by KLMA_10655.
- ATP [cytoplasm] + H2O [cytoplasm] + L-phenylalanine [extracellular] → H+ [cytoplasm] + ADP [cytoplasm] + phosphate [cytoplasm] + L-phenylalanine [cytoplasm]. active diffusion: L-phenylalanine [e]=>[c], encoded by KLMA_40244.
- ATP [cytoplasm] + H2O [cytoplasm] + L-phenylalanine [cytoplasm] → H+ [cytoplasm] + ADP [cytoplasm] + phosphate [cytoplasm] + L-phenylalanine [extracellular]. active diffusion: L-phenylalanine [c]=>[e], encoded by KLMA_40244.
- ATP [cytoplasm] + H2O [cytoplasm] + L-phenylalanine [extracellular] → H+ [cytoplasm] + ADP [cytoplasm] + phosphate [cytoplasm] + L-phenylalanine [cytoplasm]. active diffusion: L-phenylalanine [e]=>[c], encoded by KLMA_40245.
- ATP [cytoplasm] + H2O [cytoplasm] + L-phenylalanine [cytoplasm] → H+ [cytoplasm] + ADP [cytoplasm] + phosphate [cytoplasm] + L-phenylalanine [extracellular]. active diffusion: L-phenylalanine [c]=>[e], encoded by KLMA_40245.
- ATP [cytoplasm] + H2O [cytoplasm] + L-phenylalanine [extracellular] → H+ [cytoplasm] + ADP [cytoplasm] + phosphate [cytoplasm] + L-phenylalanine [cytoplasm]. active diffusion: L-phenylalanine [e]=>[c], encoded by KLMA_10653.
- ATP [cytoplasm] + H2O [cytoplasm] + L-phenylalanine [cytoplasm] → H+ [cytoplasm] + ADP [cytoplasm] + phosphate [cytoplasm] + L-phenylalanine [extracellular]. active diffusion: L-phenylalanine [c]=>[e], encoded by KLMA_10653.
- H+ [extracellular] + L-phenylalanine [extracellular] → H+ [cytoplasm] + L-phenylalanine [cytoplasm]. symport: H+, L-phenylalanine [e]=>[c], encoded by KLMA_50040.
- H+ [extracellular] + L-phenylalanine [cytoplasm] → H+ [cytoplasm] + L-phenylalanine [extracellular]. antiport: H+ vs L-phenylalanine [e]<=>[c], encoded by KLMA_30001.
- H+ [extracellular] + L-phenylalanine [extracellular] → H+ [cytoplasm] + L-phenylalanine [cytoplasm]. symport: H+, L-phenylalanine [e]=>[c], encoded by KLMA_20833.
- H+ [extracellular] + L-phenylalanine [cytoplasm] → H+ [cytoplasm] + L-phenylalanine [extracellular]. antiport: H+ vs L-phenylalanine [e]<=>[c], encoded by KLMA_50001.
- H+ [extracellular] + L-phenylalanine [extracellular] → H+ [cytoplasm] + L-phenylalanine [cytoplasm]. symport: H+, L-phenylalanine [e]=>[c], encoded by KLMA_50637.
- H+ [extracellular] + L-phenylalanine [cytoplasm] → H+ [cytoplasm] + L-phenylalanine [extracellular]. antiport: H+ vs L-phenylalanine [e]<=>[c], encoded by KLMA_60558.
- H+ [extracellular] + L-phenylalanine [extracellular] → H+ [cytoplasm] + L-phenylalanine [cytoplasm]. symport: H+, L-phenylalanine [e]=>[c], encoded by KLMA_10106.
- H+ [extracellular] + L-phenylalanine [cytoplasm] → H+ [cytoplasm] + L-phenylalanine [extracellular]. antiport: H+ vs L-phenylalanine [e]<=>[c], encoded by KLMA_70001.
- H+ [extracellular] + L-phenylalanine [extracellular] → H+ [cytoplasm] + L-phenylalanine [cytoplasm]. symport: H+, L-phenylalanine [e]=>[c], encoded by KLMA_60074.
- H+ [extracellular] + L-phenylalanine [cytoplasm] → H+ [cytoplasm] + L-phenylalanine [extracellular]. antiport: H+ vs L-phenylalanine [e]<=>[c], encoded by KLMA_20366.
- H+ [extracellular] + L-phenylalanine [extracellular] → H+ [cytoplasm] + L-phenylalanine [cytoplasm]. symport: H+, L-phenylalanine [e]=>[c], encoded by KLMA_10394.
- H+ [extracellular] + L-phenylalanine [cytoplasm] → H+ [cytoplasm] + L-phenylalanine [extracellular]. antiport: H+ vs L-phenylalanine [e]<=>[c], encoded by KLMA_30073.
- H+ [extracellular] + L-phenylalanine [extracellular] → H+ [cytoplasm] + L-phenylalanine [cytoplasm]. symport: H+, L-phenylalanine [e]=>[c], encoded by KLMA_10071.
- H+ [extracellular] + L-phenylalanine [cytoplasm] → H+ [cytoplasm] + L-phenylalanine [extracellular]. antiport: H+ vs L-phenylalanine [e]<=>[c], encoded by KLMA_50233.
- H+ [extracellular] + L-phenylalanine [extracellular] → H+ [cytoplasm] + L-phenylalanine [cytoplasm]. symport: H+, L-phenylalanine [e]=>[c], encoded by KLMA_80054.
- H+ [extracellular] + L-phenylalanine [cytoplasm] → H+ [cytoplasm] + L-phenylalanine [extracellular]. antiport: H+ vs L-phenylalanine [e]<=>[c], encoded by KLMA_50232.
- H+ [extracellular] + L-phenylalanine [extracellular] → H+ [cytoplasm] + L-phenylalanine [cytoplasm]. symport: H+, L-phenylalanine [e]=>[c], encoded by KLMA_30509.
- H+ [extracellular] + L-phenylalanine [cytoplasm] → H+ [cytoplasm] + L-phenylalanine [extracellular]. antiport: H+ vs L-phenylalanine [e]<=>[c], encoded by KLMA_10532.
- H+ [extracellular] + L-phenylalanine [extracellular] → H+ [cytoplasm] + L-phenylalanine [cytoplasm]. symport: H+, L-phenylalanine [e]=>[c], encoded by KLMA_10107.
- H+ [extracellular] + L-phenylalanine [cytoplasm] → H+ [cytoplasm] + L-phenylalanine [extracellular]. antiport: H+ vs L-phenylalanine [e]<=>[c], encoded by KLMA_40096.
- H+ [extracellular] + L-phenylalanine [extracellular] → H+ [cytoplasm] + L-phenylalanine [cytoplasm]. symport: H+, L-phenylalanine [e]=>[c], encoded by KLMA_30073.
- H+ [extracellular] + L-phenylalanine [cytoplasm] → H+ [cytoplasm] + L-phenylalanine [extracellular]. antiport: H+ vs L-phenylalanine [e]<=>[c], encoded by KLMA_80174.
- H+ [extracellular] + L-phenylalanine [extracellular] → H+ [cytoplasm] + L-phenylalanine [cytoplasm]. symport: H+, L-phenylalanine [e]=>[c], encoded by KLMA_70214.
- H+ [extracellular] + L-phenylalanine [cytoplasm] → H+ [cytoplasm] + L-phenylalanine [extracellular]. antiport: H+ vs L-phenylalanine [e]<=>[c], encoded by KLMA_20544.
- H+ [extracellular] + L-phenylalanine [extracellular] → H+ [cytoplasm] + L-phenylalanine [cytoplasm]. symport: H+, L-phenylalanine [e]=>[c], encoded by KLMA_80416.
- H+ [extracellular] + L-phenylalanine [cytoplasm] → H+ [cytoplasm] + L-phenylalanine [extracellular]. antiport: H+ vs L-phenylalanine [e]<=>[c], encoded by KLMA_20151.
- H+ [extracellular] + L-phenylalanine [extracellular] → H+ [cytoplasm] + L-phenylalanine [cytoplasm]. symport: H+, L-phenylalanine [e]=>[c], encoded by KLMA_30017.
- H+ [extracellular] + L-phenylalanine [cytoplasm] → H+ [cytoplasm] + L-phenylalanine [extracellular]. antiport: H+ vs L-phenylalanine [e]<=>[c], encoded by KLMA_40084.
- H+ [extracellular] + L-phenylalanine [extracellular] → H+ [cytoplasm] + L-phenylalanine [cytoplasm]. symport: H+, L-phenylalanine [e]=>[c], encoded by KLMA_60221.
- H+ [extracellular] + L-phenylalanine [cytoplasm] → H+ [cytoplasm] + L-phenylalanine [extracellular]. antiport: H+ vs L-phenylalanine [e]<=>[c], encoded by KLMA_50139.
- H+ [extracellular] + L-phenylalanine [extracellular] → H+ [cytoplasm] + L-phenylalanine [cytoplasm]. symport: H+, L-phenylalanine [e]=>[c], encoded by KLMA_50232.
- H+ [extracellular] + L-phenylalanine [cytoplasm] → H+ [cytoplasm] + L-phenylalanine [extracellular]. antiport: H+ vs L-phenylalanine [e]<=>[c], encoded by KLMA_40123.
- H+ [extracellular] + L-phenylalanine [extracellular] → H+ [cytoplasm] + L-phenylalanine [cytoplasm]. symport: H+, L-phenylalanine [e]=>[c], encoded by KLMA_30352.
- H+ [extracellular] + L-phenylalanine [cytoplasm] → H+ [cytoplasm] + L-phenylalanine [extracellular]. antiport: H+ vs L-phenylalanine [e]<=>[c], encoded by KLMA_60074.
- H+ [extracellular] + L-phenylalanine [extracellular] → H+ [cytoplasm] + L-phenylalanine [cytoplasm]. symport: H+, L-phenylalanine [e]=>[c], encoded by KLMA_50507.
- H+ [extracellular] + L-phenylalanine [cytoplasm] → H+ [cytoplasm] + L-phenylalanine [extracellular]. antiport: H+ vs L-phenylalanine [e]<=>[c], encoded by KLMA_10789.
- H+ [extracellular] + L-phenylalanine [extracellular] → H+ [cytoplasm] + L-phenylalanine [cytoplasm]. symport: H+, L-phenylalanine [e]=>[c], encoded by KLMA_10532.
- H+ [extracellular] + L-phenylalanine [cytoplasm] → H+ [cytoplasm] + L-phenylalanine [extracellular]. antiport: H+ vs L-phenylalanine [e]<=>[c], encoded by KLMA_10394.
- H+ [extracellular] + L-phenylalanine [extracellular] → H+ [cytoplasm] + L-phenylalanine [cytoplasm]. symport: H+, L-phenylalanine [e]=>[c], encoded by KLMA_10386.
- H+ [extracellular] + L-phenylalanine [cytoplasm] → H+ [cytoplasm] + L-phenylalanine [extracellular]. antiport: H+ vs L-phenylalanine [e]<=>[c], encoded by KLMA_10071.
- H+ [extracellular] + L-phenylalanine [extracellular] → H+ [cytoplasm] + L-phenylalanine [cytoplasm]. symport: H+, L-phenylalanine [e]=>[c], encoded by KLMA_70384.
- H+ [extracellular] + L-phenylalanine [cytoplasm] → H+ [cytoplasm] + L-phenylalanine [extracellular]. antiport: H+ vs L-phenylalanine [e]<=>[c], encoded by KLMA_80054.
- H+ [extracellular] + L-phenylalanine [extracellular] → H+ [cytoplasm] + L-phenylalanine [cytoplasm]. symport: H+, L-phenylalanine [e]=>[c], encoded by KLMA_80006.
- H+ [extracellular] + L-phenylalanine [cytoplasm] → H+ [cytoplasm] + L-phenylalanine [extracellular]. antiport: H+ vs L-phenylalanine [e]<=>[c], encoded by KLMA_80071.
- H+ [extracellular] + L-phenylalanine [extracellular] → H+ [cytoplasm] + L-phenylalanine [cytoplasm]. symport: H+, L-phenylalanine [e]=>[c], encoded by KLMA_10102.
- H+ [extracellular] + L-phenylalanine [cytoplasm] → H+ [cytoplasm] + L-phenylalanine [extracellular]. antiport: H+ vs L-phenylalanine [e]<=>[c], encoded by KLMA_10009.
- H+ [extracellular] + L-phenylalanine [extracellular] → H+ [cytoplasm] + L-phenylalanine [cytoplasm]. symport: H+, L-phenylalanine [e]=>[c], encoded by KLMA_80007.
- L-phenylalanine [cytoplasm] → L-phenylalanine [extracellular]. diffusion: L-phenylalanine [e]<=>[c], encoded by KLMA_10311.
- H+ [extracellular] + L-phenylalanine [extracellular] → H+ [cytoplasm] + L-phenylalanine [cytoplasm]. symport: H+, L-phenylalanine [e]=>[c], encoded by KLMA_60557.
- H+ [extracellular] + L-phenylalanine [extracellular] → H+ [cytoplasm] + L-phenylalanine [cytoplasm]. symport: H+, L-phenylalanine [e]=>[c], encoded by KLMA_70424.
- H+ [extracellular] + L-phenylalanine [extracellular] → H+ [cytoplasm] + L-phenylalanine [cytoplasm]. symport: H+, L-phenylalanine [e]=>[c], encoded by KLMA_80233.
- H+ [extracellular] + L-phenylalanine [extracellular] → H+ [cytoplasm] + L-phenylalanine [cytoplasm]. symport: H+, L-phenylalanine [e]=>[c], encoded by KLMA_70152.
- H+ [extracellular] + L-phenylalanine [extracellular] → H+ [cytoplasm] + L-phenylalanine [cytoplasm]. symport: H+, L-phenylalanine [e]=>[c], encoded by KLMA_80122.
- H+ [extracellular] + L-phenylalanine [extracellular] → H+ [cytoplasm] + L-phenylalanine [cytoplasm]. symport: H+, L-phenylalanine [e]=>[c], encoded by KLMA_40123.
- H+ [extracellular] + L-phenylalanine [extracellular] → H+ [cytoplasm] + L-phenylalanine [cytoplasm]. symport: H+, L-phenylalanine [e]=>[c], encoded by KLMA_10005.
- H+ [cytoplasm] + L-phenylalanine [extracellular] → H+ [extracellular] + L-phenylalanine [cytoplasm]. antiport: H+ vs L-phenylalanine [e]<=>[c], encoded by KLMA_30001.
- H+ [cytoplasm] + L-phenylalanine [extracellular] → H+ [extracellular] + L-phenylalanine [cytoplasm]. antiport: H+ vs L-phenylalanine [e]<=>[c], encoded by KLMA_50001.
- H+ [cytoplasm] + L-phenylalanine [extracellular] → H+ [extracellular] + L-phenylalanine [cytoplasm]. antiport: H+ vs L-phenylalanine [e]<=>[c], encoded by KLMA_60558.
- H+ [cytoplasm] + L-phenylalanine [extracellular] → H+ [extracellular] + L-phenylalanine [cytoplasm]. antiport: H+ vs L-phenylalanine [e]<=>[c], encoded by KLMA_70001.
- H+ [cytoplasm] + L-phenylalanine [extracellular] → H+ [extracellular] + L-phenylalanine [cytoplasm]. antiport: H+ vs L-phenylalanine [e]<=>[c], encoded by KLMA_20366.
- H+ [cytoplasm] + L-phenylalanine [extracellular] → H+ [extracellular] + L-phenylalanine [cytoplasm]. antiport: H+ vs L-phenylalanine [e]<=>[c], encoded by KLMA_30073.
- H+ [cytoplasm] + L-phenylalanine [extracellular] → H+ [extracellular] + L-phenylalanine [cytoplasm]. antiport: H+ vs L-phenylalanine [e]<=>[c], encoded by KLMA_50233.
- H+ [cytoplasm] + L-phenylalanine [extracellular] → H+ [extracellular] + L-phenylalanine [cytoplasm]. antiport: H+ vs L-phenylalanine [e]<=>[c], encoded by KLMA_50232.
- H+ [cytoplasm] + L-phenylalanine [extracellular] → H+ [extracellular] + L-phenylalanine [cytoplasm]. antiport: H+ vs L-phenylalanine [e]<=>[c], encoded by KLMA_10532.
- H+ [cytoplasm] + L-phenylalanine [extracellular] → H+ [extracellular] + L-phenylalanine [cytoplasm]. antiport: H+ vs L-phenylalanine [e]<=>[c], encoded by KLMA_40096.
- H+ [cytoplasm] + L-phenylalanine [extracellular] → H+ [extracellular] + L-phenylalanine [cytoplasm]. antiport: H+ vs L-phenylalanine [e]<=>[c], encoded by KLMA_80174.
- H+ [cytoplasm] + L-phenylalanine [extracellular] → H+ [extracellular] + L-phenylalanine [cytoplasm]. antiport: H+ vs L-phenylalanine [e]<=>[c], encoded by KLMA_20544.
- H+ [cytoplasm] + L-phenylalanine [extracellular] → H+ [extracellular] + L-phenylalanine [cytoplasm]. antiport: H+ vs L-phenylalanine [e]<=>[c], encoded by KLMA_20151.
- H+ [cytoplasm] + L-phenylalanine [extracellular] → H+ [extracellular] + L-phenylalanine [cytoplasm]. antiport: H+ vs L-phenylalanine [e]<=>[c], encoded by KLMA_40084.
- H+ [cytoplasm] + L-phenylalanine [extracellular] → H+ [extracellular] + L-phenylalanine [cytoplasm]. antiport: H+ vs L-phenylalanine [e]<=>[c], encoded by KLMA_50139.
- H+ [cytoplasm] + L-phenylalanine [extracellular] → H+ [extracellular] + L-phenylalanine [cytoplasm]. antiport: H+ vs L-phenylalanine [e]<=>[c], encoded by KLMA_40123.
- H+ [cytoplasm] + L-phenylalanine [extracellular] → H+ [extracellular] + L-phenylalanine [cytoplasm]. antiport: H+ vs L-phenylalanine [e]<=>[c], encoded by KLMA_60074.
- H+ [cytoplasm] + L-phenylalanine [extracellular] → H+ [extracellular] + L-phenylalanine [cytoplasm]. antiport: H+ vs L-phenylalanine [e]<=>[c], encoded by KLMA_10789.
- H+ [cytoplasm] + L-phenylalanine [extracellular] → H+ [extracellular] + L-phenylalanine [cytoplasm]. antiport: H+ vs L-phenylalanine [e]<=>[c], encoded by KLMA_10394.
- H+ [cytoplasm] + L-phenylalanine [extracellular] → H+ [extracellular] + L-phenylalanine [cytoplasm]. antiport: H+ vs L-phenylalanine [e]<=>[c], encoded by KLMA_10071.
- H+ [cytoplasm] + L-phenylalanine [extracellular] → H+ [extracellular] + L-phenylalanine [cytoplasm]. antiport: H+ vs L-phenylalanine [e]<=>[c], encoded by KLMA_80054.
- H+ [cytoplasm] + L-phenylalanine [extracellular] → H+ [extracellular] + L-phenylalanine [cytoplasm]. antiport: H+ vs L-phenylalanine [e]<=>[c], encoded by KLMA_80071.
- H+ [cytoplasm] + L-phenylalanine [extracellular] → H+ [extracellular] + L-phenylalanine [cytoplasm]. antiport: H+ vs L-phenylalanine [e]<=>[c], encoded by KLMA_10009.
- L-phenylalanine [extracellular] → L-phenylalanine [cytoplasm]. diffusion: L-phenylalanine [e]<=>[c], encoded by KLMA_10311.
- ATP [cytoplasm] + H2O [cytoplasm] + L-proline [cytoplasm] → H+ [cytoplasm] + ADP [cytoplasm] + phosphate [cytoplasm] + L-proline [extracellular]. active diffusion: L-proline [c]=>[e], encoded by KLMA_20471.
- ATP [cytoplasm] + H2O [cytoplasm] + L-proline [extracellular] → H+ [cytoplasm] + ADP [cytoplasm] + phosphate [cytoplasm] + L-proline [cytoplasm]. active diffusion: L-proline [e]=>[c], encoded by KLMA_10655.
- ATP [cytoplasm] + H2O [cytoplasm] + L-proline [cytoplasm] → H+ [cytoplasm] + ADP [cytoplasm] + phosphate [cytoplasm] + L-proline [extracellular]. active diffusion: L-proline [c]=>[e], encoded by KLMA_10655.
- ATP [cytoplasm] + H2O [cytoplasm] + L-proline [extracellular] → H+ [cytoplasm] + ADP [cytoplasm] + phosphate [cytoplasm] + L-proline [cytoplasm]. active diffusion: L-proline [e]=>[c], encoded by KLMA_40244.
- ATP [cytoplasm] + H2O [cytoplasm] + L-proline [cytoplasm] → H+ [cytoplasm] + ADP [cytoplasm] + phosphate [cytoplasm] + L-proline [extracellular]. active diffusion: L-proline [c]=>[e], encoded by KLMA_40244.
- ATP [cytoplasm] + H2O [cytoplasm] + L-proline [extracellular] → H+ [cytoplasm] + ADP [cytoplasm] + phosphate [cytoplasm] + L-proline [cytoplasm]. active diffusion: L-proline [e]=>[c], encoded by KLMA_40245.
- ATP [cytoplasm] + H2O [cytoplasm] + L-proline [cytoplasm] → H+ [cytoplasm] + ADP [cytoplasm] + phosphate [cytoplasm] + L-proline [extracellular]. active diffusion: L-proline [c]=>[e], encoded by KLMA_40245.
- ATP [cytoplasm] + H2O [cytoplasm] + L-proline [extracellular] → H+ [cytoplasm] + ADP [cytoplasm] + phosphate [cytoplasm] + L-proline [cytoplasm]. active diffusion: L-proline [e]=>[c], encoded by KLMA_10653.
- ATP [cytoplasm] + H2O [cytoplasm] + L-proline [cytoplasm] → H+ [cytoplasm] + ADP [cytoplasm] + phosphate [cytoplasm] + L-proline [extracellular]. active diffusion: L-proline [c]=>[e], encoded by KLMA_10653.
- H+ [extracellular] + L-proline [extracellular] → H+ [cytoplasm] + L-proline [cytoplasm]. symport: H+, L-proline [e]<=>[c], encoded by KLMA_20258.
- H+ [cytoplasm] + L-proline [cytoplasm] → H+ [extracellular] + L-proline [extracellular]. symport: H+, L-proline [e]<=>[c], encoded by KLMA_20258.
- H+ [extracellular] + L-proline [extracellular] → H+ [cytoplasm] + L-proline [cytoplasm]. symport: H+, L-proline [e]<=>[c], encoded by KLMA_60073.
- H+ [cytoplasm] + L-proline [cytoplasm] → H+ [extracellular] + L-proline [extracellular]. symport: H+, L-proline [e]<=>[c], encoded by KLMA_60073.
- H+ [extracellular] + L-proline [extracellular] → H+ [cytoplasm] + L-proline [cytoplasm]. symport: H+, L-proline [e]=>[c], encoded by KLMA_50040.
- H+ [extracellular] + L-proline [cytoplasm] → H+ [cytoplasm] + L-proline [extracellular]. antiport: H+ vs L-proline [e]<=>[c], encoded by KLMA_30001.
- H+ [extracellular] + L-proline [extracellular] → H+ [cytoplasm] + L-proline [cytoplasm]. symport: H+, L-proline [e]=>[c], encoded by KLMA_20833.
- H+ [extracellular] + L-proline [cytoplasm] → H+ [cytoplasm] + L-proline [extracellular]. antiport: H+ vs L-proline [e]<=>[c], encoded by KLMA_50001.
- H+ [extracellular] + L-proline [extracellular] → H+ [cytoplasm] + L-proline [cytoplasm]. symport: H+, L-proline [e]=>[c], encoded by KLMA_50637.
- H+ [extracellular] + L-proline [cytoplasm] → H+ [cytoplasm] + L-proline [extracellular]. antiport: H+ vs L-proline [e]<=>[c], encoded by KLMA_60558.
- H+ [extracellular] + L-proline [extracellular] → H+ [cytoplasm] + L-proline [cytoplasm]. symport: H+, L-proline [e]=>[c], encoded by KLMA_10106.
- H+ [extracellular] + L-proline [cytoplasm] → H+ [cytoplasm] + L-proline [extracellular]. antiport: H+ vs L-proline [e]<=>[c], encoded by KLMA_70001.
- H+ [extracellular] + L-proline [extracellular] → H+ [cytoplasm] + L-proline [cytoplasm]. symport: H+, L-proline [e]=>[c], encoded by KLMA_60074.
- H+ [extracellular] + L-proline [cytoplasm] → H+ [cytoplasm] + L-proline [extracellular]. antiport: H+ vs L-proline [e]<=>[c], encoded by KLMA_20366.
- H+ [extracellular] + L-proline [extracellular] → H+ [cytoplasm] + L-proline [cytoplasm]. symport: H+, L-proline [e]=>[c], encoded by KLMA_10394.
- H+ [extracellular] + L-proline [cytoplasm] → H+ [cytoplasm] + L-proline [extracellular]. antiport: H+ vs L-proline [e]<=>[c], encoded by KLMA_30073.
- H+ [extracellular] + L-proline [extracellular] → H+ [cytoplasm] + L-proline [cytoplasm]. symport: H+, L-proline [e]=>[c], encoded by KLMA_10071.
- H+ [extracellular] + L-proline [cytoplasm] → H+ [cytoplasm] + L-proline [extracellular]. antiport: H+ vs L-proline [e]<=>[c], encoded by KLMA_50233.
- H+ [extracellular] + L-proline [extracellular] → H+ [cytoplasm] + L-proline [cytoplasm]. symport: H+, L-proline [e]=>[c], encoded by KLMA_80054.
- H+ [extracellular] + L-proline [cytoplasm] → H+ [cytoplasm] + L-proline [extracellular]. antiport: H+ vs L-proline [e]<=>[c], encoded by KLMA_50232.
- H+ [extracellular] + L-proline [extracellular] → H+ [cytoplasm] + L-proline [cytoplasm]. symport: H+, L-proline [e]=>[c], encoded by KLMA_30509.
- H+ [extracellular] + L-proline [cytoplasm] → H+ [cytoplasm] + L-proline [extracellular]. antiport: H+ vs L-proline [e]<=>[c], encoded by KLMA_10532.
- H+ [extracellular] + L-proline [extracellular] → H+ [cytoplasm] + L-proline [cytoplasm]. symport: H+, L-proline [e]=>[c], encoded by KLMA_10107.
- H+ [extracellular] + L-proline [cytoplasm] → H+ [cytoplasm] + L-proline [extracellular]. antiport: H+ vs L-proline [e]<=>[c], encoded by KLMA_40096.
- H+ [extracellular] + L-proline [extracellular] → H+ [cytoplasm] + L-proline [cytoplasm]. symport: H+, L-proline [e]=>[c], encoded by KLMA_30073.
- H+ [extracellular] + L-proline [cytoplasm] → H+ [cytoplasm] + L-proline [extracellular]. antiport: H+ vs L-proline [e]<=>[c], encoded by KLMA_80174.
- H+ [extracellular] + L-proline [extracellular] → H+ [cytoplasm] + L-proline [cytoplasm]. symport: H+, L-proline [e]=>[c], encoded by KLMA_70214.
- H+ [extracellular] + L-proline [cytoplasm] → H+ [cytoplasm] + L-proline [extracellular]. antiport: H+ vs L-proline [e]<=>[c], encoded by KLMA_20544.
- H+ [extracellular] + L-proline [extracellular] → H+ [cytoplasm] + L-proline [cytoplasm]. symport: H+, L-proline [e]=>[c], encoded by KLMA_80416.
- H+ [extracellular] + L-proline [cytoplasm] → H+ [cytoplasm] + L-proline [extracellular]. antiport: H+ vs L-proline [e]<=>[c], encoded by KLMA_20151.
- H+ [extracellular] + L-proline [extracellular] → H+ [cytoplasm] + L-proline [cytoplasm]. symport: H+, L-proline [e]=>[c], encoded by KLMA_30017.
- H+ [extracellular] + L-proline [cytoplasm] → H+ [cytoplasm] + L-proline [extracellular]. antiport: H+ vs L-proline [e]<=>[c], encoded by KLMA_40084.
- H+ [extracellular] + L-proline [extracellular] → H+ [cytoplasm] + L-proline [cytoplasm]. symport: H+, L-proline [e]=>[c], encoded by KLMA_60221.
- H+ [extracellular] + L-proline [cytoplasm] → H+ [cytoplasm] + L-proline [extracellular]. antiport: H+ vs L-proline [e]<=>[c], encoded by KLMA_50139.
- H+ [extracellular] + L-proline [extracellular] → H+ [cytoplasm] + L-proline [cytoplasm]. symport: H+, L-proline [e]=>[c], encoded by KLMA_50232.
- H+ [extracellular] + L-proline [cytoplasm] → H+ [cytoplasm] + L-proline [extracellular]. antiport: H+ vs L-proline [e]<=>[c], encoded by KLMA_40123.
- H+ [extracellular] + L-proline [extracellular] → H+ [cytoplasm] + L-proline [cytoplasm]. symport: H+, L-proline [e]=>[c], encoded by KLMA_30352.
- H+ [extracellular] + L-proline [cytoplasm] → H+ [cytoplasm] + L-proline [extracellular]. antiport: H+ vs L-proline [e]<=>[c], encoded by KLMA_60074.
- H+ [extracellular] + L-proline [extracellular] → H+ [cytoplasm] + L-proline [cytoplasm]. symport: H+, L-proline [e]=>[c], encoded by KLMA_50507.
- H+ [extracellular] + L-proline [cytoplasm] → H+ [cytoplasm] + L-proline [extracellular]. antiport: H+ vs L-proline [e]<=>[c], encoded by KLMA_10789.
- H+ [extracellular] + L-proline [extracellular] → H+ [cytoplasm] + L-proline [cytoplasm]. symport: H+, L-proline [e]=>[c], encoded by KLMA_10532.
- H+ [extracellular] + L-proline [cytoplasm] → H+ [cytoplasm] + L-proline [extracellular]. antiport: H+ vs L-proline [e]<=>[c], encoded by KLMA_10394.
- H+ [extracellular] + L-proline [extracellular] → H+ [cytoplasm] + L-proline [cytoplasm]. symport: H+, L-proline [e]=>[c], encoded by KLMA_10386.
- H+ [extracellular] + L-proline [cytoplasm] → H+ [cytoplasm] + L-proline [extracellular]. antiport: H+ vs L-proline [e]<=>[c], encoded by KLMA_10071.
- H+ [extracellular] + L-proline [extracellular] → H+ [cytoplasm] + L-proline [cytoplasm]. symport: H+, L-proline [e]=>[c], encoded by KLMA_70384.
- H+ [extracellular] + L-proline [cytoplasm] → H+ [cytoplasm] + L-proline [extracellular]. antiport: H+ vs L-proline [e]<=>[c], encoded by KLMA_80054.
- H+ [extracellular] + L-proline [extracellular] → H+ [cytoplasm] + L-proline [cytoplasm]. symport: H+, L-proline [e]=>[c], encoded by KLMA_80006.
- H+ [extracellular] + L-proline [cytoplasm] → H+ [cytoplasm] + L-proline [extracellular]. antiport: H+ vs L-proline [e]<=>[c], encoded by KLMA_80071.
- H+ [extracellular] + L-proline [extracellular] → H+ [cytoplasm] + L-proline [cytoplasm]. symport: H+, L-proline [e]=>[c], encoded by KLMA_10102.
- H+ [extracellular] + L-proline [cytoplasm] → H+ [cytoplasm] + L-proline [extracellular]. antiport: H+ vs L-proline [e]<=>[c], encoded by KLMA_10009.
- H+ [extracellular] + L-proline [extracellular] → H+ [cytoplasm] + L-proline [cytoplasm]. symport: H+, L-proline [e]=>[c], encoded by KLMA_80007.
- H+ [extracellular] + L-proline [extracellular] → H+ [cytoplasm] + L-proline [cytoplasm]. symport: H+, L-proline [e]=>[c], encoded by KLMA_60557.
- H+ [extracellular] + L-proline [extracellular] → H+ [cytoplasm] + L-proline [cytoplasm]. symport: H+, L-proline [e]=>[c], encoded by KLMA_70424.
- H+ [extracellular] + L-proline [extracellular] → H+ [cytoplasm] + L-proline [cytoplasm]. symport: H+, L-proline [e]=>[c], encoded by KLMA_80233.
- H+ [extracellular] + L-proline [extracellular] → H+ [cytoplasm] + L-proline [cytoplasm]. symport: H+, L-proline [e]=>[c], encoded by KLMA_70152.
- H+ [extracellular] + L-proline [extracellular] → H+ [cytoplasm] + L-proline [cytoplasm]. symport: H+, L-proline [e]=>[c], encoded by KLMA_80122.
- H+ [extracellular] + L-proline [extracellular] → H+ [cytoplasm] + L-proline [cytoplasm]. symport: H+, L-proline [e]=>[c], encoded by KLMA_40123.
- H+ [extracellular] + L-proline [extracellular] → H+ [cytoplasm] + L-proline [cytoplasm]. symport: H+, L-proline [e]=>[c], encoded by KLMA_10005.
- H+ [cytoplasm] + L-proline [extracellular] → H+ [extracellular] + L-proline [cytoplasm]. antiport: H+ vs L-proline [e]<=>[c], encoded by KLMA_30001.
- H+ [cytoplasm] + L-proline [extracellular] → H+ [extracellular] + L-proline [cytoplasm]. antiport: H+ vs L-proline [e]<=>[c], encoded by KLMA_50001.
- H+ [cytoplasm] + L-proline [extracellular] → H+ [extracellular] + L-proline [cytoplasm]. antiport: H+ vs L-proline [e]<=>[c], encoded by KLMA_60558.
- H+ [cytoplasm] + L-proline [extracellular] → H+ [extracellular] + L-proline [cytoplasm]. antiport: H+ vs L-proline [e]<=>[c], encoded by KLMA_70001.
- H+ [cytoplasm] + L-proline [extracellular] → H+ [extracellular] + L-proline [cytoplasm]. antiport: H+ vs L-proline [e]<=>[c], encoded by KLMA_20366.
- H+ [cytoplasm] + L-proline [extracellular] → H+ [extracellular] + L-proline [cytoplasm]. antiport: H+ vs L-proline [e]<=>[c], encoded by KLMA_30073.
- H+ [cytoplasm] + L-proline [extracellular] → H+ [extracellular] + L-proline [cytoplasm]. antiport: H+ vs L-proline [e]<=>[c], encoded by KLMA_50233.
- H+ [cytoplasm] + L-proline [extracellular] → H+ [extracellular] + L-proline [cytoplasm]. antiport: H+ vs L-proline [e]<=>[c], encoded by KLMA_50232.
- H+ [cytoplasm] + L-proline [extracellular] → H+ [extracellular] + L-proline [cytoplasm]. antiport: H+ vs L-proline [e]<=>[c], encoded by KLMA_10532.
- H+ [cytoplasm] + L-proline [extracellular] → H+ [extracellular] + L-proline [cytoplasm]. antiport: H+ vs L-proline [e]<=>[c], encoded by KLMA_40096.
- H+ [cytoplasm] + L-proline [extracellular] → H+ [extracellular] + L-proline [cytoplasm]. antiport: H+ vs L-proline [e]<=>[c], encoded by KLMA_80174.
- H+ [cytoplasm] + L-proline [extracellular] → H+ [extracellular] + L-proline [cytoplasm]. antiport: H+ vs L-proline [e]<=>[c], encoded by KLMA_20544.
- H+ [cytoplasm] + L-proline [extracellular] → H+ [extracellular] + L-proline [cytoplasm]. antiport: H+ vs L-proline [e]<=>[c], encoded by KLMA_20151.
- H+ [cytoplasm] + L-proline [extracellular] → H+ [extracellular] + L-proline [cytoplasm]. antiport: H+ vs L-proline [e]<=>[c], encoded by KLMA_40084.
- H+ [cytoplasm] + L-proline [extracellular] → H+ [extracellular] + L-proline [cytoplasm]. antiport: H+ vs L-proline [e]<=>[c], encoded by KLMA_50139.
- H+ [cytoplasm] + L-proline [extracellular] → H+ [extracellular] + L-proline [cytoplasm]. antiport: H+ vs L-proline [e]<=>[c], encoded by KLMA_40123.
- H+ [cytoplasm] + L-proline [extracellular] → H+ [extracellular] + L-proline [cytoplasm]. antiport: H+ vs L-proline [e]<=>[c], encoded by KLMA_60074.
- H+ [cytoplasm] + L-proline [extracellular] → H+ [extracellular] + L-proline [cytoplasm]. antiport: H+ vs L-proline [e]<=>[c], encoded by KLMA_10789.
- H+ [cytoplasm] + L-proline [extracellular] → H+ [extracellular] + L-proline [cytoplasm]. antiport: H+ vs L-proline [e]<=>[c], encoded by KLMA_10394.
- H+ [cytoplasm] + L-proline [extracellular] → H+ [extracellular] + L-proline [cytoplasm]. antiport: H+ vs L-proline [e]<=>[c], encoded by KLMA_10071.
- H+ [cytoplasm] + L-proline [extracellular] → H+ [extracellular] + L-proline [cytoplasm]. antiport: H+ vs L-proline [e]<=>[c], encoded by KLMA_80054.
- H+ [cytoplasm] + L-proline [extracellular] → H+ [extracellular] + L-proline [cytoplasm]. antiport: H+ vs L-proline [e]<=>[c], encoded by KLMA_80071.
- H+ [cytoplasm] + L-proline [extracellular] → H+ [extracellular] + L-proline [cytoplasm]. antiport: H+ vs L-proline [e]<=>[c], encoded by KLMA_10009.
- ATP [cytoplasm] + H2O [cytoplasm] + L-tryptophan [cytoplasm] → H+ [cytoplasm] + ADP [cytoplasm] + phosphate [cytoplasm] + L-tryptophan [extracellular]. active diffusion: L-tryptophan [c]=>[e], encoded by KLMA_20471.
- ATP [cytoplasm] + H2O [cytoplasm] + L-tryptophan [extracellular] → H+ [cytoplasm] + ADP [cytoplasm] + phosphate [cytoplasm] + L-tryptophan [cytoplasm]. active diffusion: L-tryptophan [e]=>[c], encoded by KLMA_10655.
- ATP [cytoplasm] + H2O [cytoplasm] + L-tryptophan [cytoplasm] → H+ [cytoplasm] + ADP [cytoplasm] + phosphate [cytoplasm] + L-tryptophan [extracellular]. active diffusion: L-tryptophan [c]=>[e], encoded by KLMA_10655.
- ATP [cytoplasm] + H2O [cytoplasm] + L-tryptophan [extracellular] → H+ [cytoplasm] + ADP [cytoplasm] + phosphate [cytoplasm] + L-tryptophan [cytoplasm]. active diffusion: L-tryptophan [e]=>[c], encoded by KLMA_40244.
- ATP [cytoplasm] + H2O [cytoplasm] + L-tryptophan [cytoplasm] → H+ [cytoplasm] + ADP [cytoplasm] + phosphate [cytoplasm] + L-tryptophan [extracellular]. active diffusion: L-tryptophan [c]=>[e], encoded by KLMA_40244.
- ATP [cytoplasm] + H2O [cytoplasm] + L-tryptophan [extracellular] → H+ [cytoplasm] + ADP [cytoplasm] + phosphate [cytoplasm] + L-tryptophan [cytoplasm]. active diffusion: L-tryptophan [e]=>[c], encoded by KLMA_40245.
- ATP [cytoplasm] + H2O [cytoplasm] + L-tryptophan [cytoplasm] → H+ [cytoplasm] + ADP [cytoplasm] + phosphate [cytoplasm] + L-tryptophan [extracellular]. active diffusion: L-tryptophan [c]=>[e], encoded by KLMA_40245.
- ATP [cytoplasm] + H2O [cytoplasm] + L-tryptophan [extracellular] → H+ [cytoplasm] + ADP [cytoplasm] + phosphate [cytoplasm] + L-tryptophan [cytoplasm]. active diffusion: L-tryptophan [e]=>[c], encoded by KLMA_10653.
- ATP [cytoplasm] + H2O [cytoplasm] + L-tryptophan [cytoplasm] → H+ [cytoplasm] + ADP [cytoplasm] + phosphate [cytoplasm] + L-tryptophan [extracellular]. active diffusion: L-tryptophan [c]=>[e], encoded by KLMA_10653.
- H+ [extracellular] + L-tryptophan [extracellular] → H+ [cytoplasm] + L-tryptophan [cytoplasm]. symport: H+, L-tryptophan [e]=>[c], encoded by KLMA_50040.
- L-tryptophan [cytoplasm] + H+ [extracellular] → H+ [cytoplasm] + L-tryptophan [extracellular]. antiport: H+ vs L-tryptophan [e]<=>[c], encoded by KLMA_30001.
- H+ [extracellular] + L-tryptophan [extracellular] → H+ [cytoplasm] + L-tryptophan [cytoplasm]. symport: H+, L-tryptophan [e]=>[c], encoded by KLMA_10005.
- L-tryptophan [cytoplasm] + H+ [extracellular] → H+ [cytoplasm] + L-tryptophan [extracellular]. antiport: H+ vs L-tryptophan [e]<=>[c], encoded by KLMA_50001.
- H+ [extracellular] + L-tryptophan [extracellular] → H+ [cytoplasm] + L-tryptophan [cytoplasm]. symport: H+, L-tryptophan [e]=>[c], encoded by KLMA_20833.
- L-tryptophan [cytoplasm] + H+ [extracellular] → H+ [cytoplasm] + L-tryptophan [extracellular]. antiport: H+ vs L-tryptophan [e]<=>[c], encoded by KLMA_60558.
- H+ [extracellular] + L-tryptophan [extracellular] → H+ [cytoplasm] + L-tryptophan [cytoplasm]. symport: H+, L-tryptophan [e]=>[c], encoded by KLMA_50637.
- L-tryptophan [cytoplasm] + H+ [extracellular] → H+ [cytoplasm] + L-tryptophan [extracellular]. antiport: H+ vs L-tryptophan [e]<=>[c], encoded by KLMA_70001.
- H+ [extracellular] + L-tryptophan [extracellular] → H+ [cytoplasm] + L-tryptophan [cytoplasm]. symport: H+, L-tryptophan [e]=>[c], encoded by KLMA_10106.
- L-tryptophan [cytoplasm] + H+ [extracellular] → H+ [cytoplasm] + L-tryptophan [extracellular]. antiport: H+ vs L-tryptophan [e]<=>[c], encoded by KLMA_20366.
- H+ [extracellular] + L-tryptophan [extracellular] → H+ [cytoplasm] + L-tryptophan [cytoplasm]. symport: H+, L-tryptophan [e]=>[c], encoded by KLMA_60074.
- L-tryptophan [cytoplasm] + H+ [extracellular] → H+ [cytoplasm] + L-tryptophan [extracellular]. antiport: H+ vs L-tryptophan [e]<=>[c], encoded by KLMA_30073.
- H+ [extracellular] + L-tryptophan [extracellular] → H+ [cytoplasm] + L-tryptophan [cytoplasm]. symport: H+, L-tryptophan [e]=>[c], encoded by KLMA_10394.
- L-tryptophan [cytoplasm] + H+ [extracellular] → H+ [cytoplasm] + L-tryptophan [extracellular]. antiport: H+ vs L-tryptophan [e]<=>[c], encoded by KLMA_80416.
- H+ [extracellular] + L-tryptophan [extracellular] → H+ [cytoplasm] + L-tryptophan [cytoplasm]. symport: H+, L-tryptophan [e]=>[c], encoded by KLMA_10071.
- L-tryptophan [cytoplasm] + H+ [extracellular] → H+ [cytoplasm] + L-tryptophan [extracellular]. antiport: H+ vs L-tryptophan [e]<=>[c], encoded by KLMA_50233.
- H+ [extracellular] + L-tryptophan [extracellular] → H+ [cytoplasm] + L-tryptophan [cytoplasm]. symport: H+, L-tryptophan [e]=>[c], encoded by KLMA_80054.
- L-tryptophan [cytoplasm] + H+ [extracellular] → H+ [cytoplasm] + L-tryptophan [extracellular]. antiport: H+ vs L-tryptophan [e]<=>[c], encoded by KLMA_50232.
- H+ [extracellular] + L-tryptophan [extracellular] → H+ [cytoplasm] + L-tryptophan [cytoplasm]. symport: H+, L-tryptophan [e]=>[c], encoded by KLMA_30509.
- L-tryptophan [cytoplasm] + H+ [extracellular] → H+ [cytoplasm] + L-tryptophan [extracellular]. antiport: H+ vs L-tryptophan [e]<=>[c], encoded by KLMA_10532.
- H+ [extracellular] + L-tryptophan [extracellular] → H+ [cytoplasm] + L-tryptophan [cytoplasm]. symport: H+, L-tryptophan [e]=>[c], encoded by KLMA_10107.
- L-tryptophan [cytoplasm] + H+ [extracellular] → H+ [cytoplasm] + L-tryptophan [extracellular]. antiport: H+ vs L-tryptophan [e]<=>[c], encoded by KLMA_80174.
- H+ [extracellular] + L-tryptophan [extracellular] → H+ [cytoplasm] + L-tryptophan [cytoplasm]. symport: H+, L-tryptophan [e]=>[c], encoded by KLMA_70214.
- L-tryptophan [cytoplasm] + H+ [extracellular] → H+ [cytoplasm] + L-tryptophan [extracellular]. antiport: H+ vs L-tryptophan [e]<=>[c], encoded by KLMA_40096.
- H+ [extracellular] + L-tryptophan [extracellular] → H+ [cytoplasm] + L-tryptophan [cytoplasm]. symport: H+, L-tryptophan [e]=>[c], encoded by KLMA_30073.